# Cardiolipin Biosynthesis CL(i-14:0/i-13:0/a-21:0/a-13:0)[rac] (PW521741)

Organism: Mus musculus
Category: Metabolic
Propagated by homology from PW394886

## Summary
Cardiolipin (CL) is an important component of the inner mitochondrial membrane where it constitutes about 20% of the total lipid composition. It is essential for the optimal function of numerous enzymes that are involved in mitochondrial energy metabolism (Wikipedia). Cardiolipin biosynthesis occurs mainly in the mitochondria, but there also exists an alternative synthesis route for CDP-diacylglycerol that takes place in the endoplasmic reticulum. This second route may supplement this pathway. All membrane-localized enzymes are coloured dark green in the image. First, dihydroxyacetone phosphate (or glycerone phosphate) from glycolysis is used by the cytosolic enzyme glycerol-3-phosphate dehydrogenase [NAD(+)] to synthesize sn-glycerol 3-phosphate. Second, the mitochondrial outer membrane enzyme glycerol-3-phosphate acyltransferase esterifies an acyl-group to the sn-1 position of sn-glycerol 3-phosphate to form 1-acyl-sn-glycerol 3-phosphate (lysophosphatidic acid or LPA). Third, the enzyme 1-acyl-sn-glycerol-3-phosphate acyltransferase converts LPA into phosphatidic acid (PA or 1,2-diacyl-sn-glycerol 3-phosphate) by esterifying an acyl-group to the sn-2 position of the glycerol backbone. PA is then transferred to the inner mitochondrial membrane to continue cardiolipin synthesis. Fourth, magnesium-dependent phosphatidate cytidylyltransferase catalyzes the conversion of PA into CDP-diacylglycerol. Fifth, CDP-diacylglycerol--glycerol-3-phosphate 3-phosphatidyltransferase synthesizes phosphatidylglycerophosphate (PGP). Sixth, phosphatidylglycerophosphatase and protein-tyrosine phosphatase dephosphorylates PGP to form phosphatidylglycerol (PG). Last, cardiolipin synthase catalyzes the synthesis of cardiolipin by transferring a phosphatidyl group from a second CDP-diacylglycerol to PG. It requires a divalent metal cation cofactor.

## Proteins
Glycerol-3-phosphate dehydrogenase [NAD(+)], cytoplasmic (Gpd1, P13707); Glycerol-3-phosphate dehydrogenase [NAD(+)], cytoplasmic (Gpd1, Q5DTS5); 1-Acyl-sn-glycerol-3-phosphate acyltransferase epsilon (Agpat5, Q9D1E8); 1-acyl-sn-glycerol-3-phosphate acyltransferase epsilon (Agpat5, Q8CGN6); Phosphatidate cytidylyltransferase 2 (Cds2, Q99L43); Phosphatidate cytidylyltransferase 2 (Cds2, Q6NSU1); CDP-diacylglycerol--glycerol-3-phosphate 3-phosphatidyltransferase, mitochondrial (Pgs1, Q8BHF7); CDP-diacylglycerol--glycerol-3-phosphate 3-phosphatidyltransferase, mitochondrial (Pgs1, Q8R4R7); Phosphatidylglycerophosphatase and protein-tyrosine phosphatase 1 (Ptpmt1, Q66GT5); Phosphatidylglycerophosphatase and protein-tyrosine phosphatase 1 (Ptpmt1, Q9D622); Glycerol-3-phosphate acyltransferase; Cardiolipin synthase

## Genes in the diagram
Gpam, Crls1

## Metabolites
CDP-DG(a-21:0/a-13:0); CDP-DG(i-14:0/i-13:0); Coenzyme A; Cytidine monophosphate; Cytidine triphosphate; Dihydroxyacetone phosphate; Glycerol 3-phosphate; Hydrogen Ion; Isotetradecanoyl-CoA; Isotridecanoyl-CoA; LysoPA(i-14:0/0:0); NAD; NADH; PA(i-14:0/i-13:0); PG(16:0/16:0); PGP(i-14:0/i-13:0); Phosphate; Pyrophosphate; Water

## Reactions among these elements
1. Dihydroxyacetone phosphate + NADH => Glycerol 3-phosphate + NAD; enzyme: Glycerol-3-phosphate dehydrogenase [NAD(+)], cytoplasmic (Gpd1)
2. Isotetradecanoyl-CoA + Glycerol 3-phosphate => Coenzyme A + LysoPA(i-14:0/0:0); enzyme: Glycerol-3-phosphate acyltransferase
3. LysoPA(i-14:0/0:0) + Isotridecanoyl-CoA => PA(i-14:0/i-13:0) + Coenzyme A; enzyme: 1-Acyl-sn-glycerol-3-phosphate acyltransferase epsilon
4. Cytidine triphosphate + PA(i-14:0/i-13:0) => Pyrophosphate + CDP-DG(i-14:0/i-13:0); enzyme: Phosphatidate cytidylyltransferase 2
5. CDP-DG(i-14:0/i-13:0) + Glycerol 3-phosphate => PGP(i-14:0/i-13:0) + Cytidine monophosphate; enzyme: CDP-diacylglycerol--glycerol-3-phosphate 3-phosphatidyltransferase, mitochondrial